One subsystem of Recon2.v04 (opencobra/cobratoolbox), a genome-scale metabolic model of Homo sapiens: 6 reactions and 2 genes.

1. thiamin pyrophosphatase, mitochondrial, EC 3.6.1.15
   H2O + Thiamine diphosphate => H+ + phosphate + Thiamin monophosphate  (mitochondrion)
   Evidence: PMID 9755848

2. thiamin pyrophosphatase, EC 3.6.1.15
   H2O + Thiamine diphosphate => H+ + phosphate + Thiamin monophosphate  (cytosol)
   Evidence: PMID 2171493, 8522961
   Note: _01-25-05 IT AMF

3. thiamin phosphatase, EC 3.1.3.2
   H2O + Thiamin monophosphate => phosphate + Thiamin  (cytosol)
   Evidence: PMID 11997266, 8522961
   Note: EC 3.1.3.- NCD

4. Thiamin pyrophosphokinase (EC 2.7.6.2)
   ATP + Thiamin => H+ + AMP + Thiamine diphosphate  (cytosol)
   Genes: TPK1

5. thiamine-diphosphate kinase, EC 2.7.6.2
   ATP + Thiamine diphosphate => ADP + thiamine(1+) triphosphate(4-)  (cytosol)
   Evidence: PMID 8522961
   Note: also EC 2.7.6.2 - NCD

6. thiamine-triphosphatase, EC 3.6.1.28
   H2O + thiamine(1+) triphosphate(4-) => H+ + phosphate + Thiamine diphosphate  (cytosol)
   Genes: THTPA
   Evidence: PMID 15109578, 8522961

Subsystem: Thiamine metabolism